Murein Biosynthesis in an organism or community that the file does not name
Subsystem of SRR9275310.asm1 (Gibbons-Lab/2021_microbiome_course_data), a genome-scale metabolic model of an organism or community that the file does not name. It holds 15 reactions and 10 genes.
The model file names no subsystems; reactions are grouped by the subsystem or pathway that their identifiers have in BiGG, VMH, KEGG or MetaCyc, so a group may be only a fragment of its pathway.

1. Murein polymerizing transglycosylase (MPTG)
   2 Undecaprenyl-diphospho-N-acetylmuramoyl-(N-acetylglucosamine)-L-ala-D-glu-meso-2,6-diaminopimeloyl-D-ala-D-ala [cytosol] => 2 H+ [cytosol] + Two linked disacharide pentapeptide murein units (uncrosslinked, middle of chain) [periplasm] + 2 Undecaprenyl diphosphate [cytosol]
   Genes: k141_1729_118 or k141_58_16 or k141_592_11 or k141_648_25 or (k141_1729_118 and k141_58_16) or (k141_58_16 and k141_592_11) or (k141_58_16 and k141_628_1) or (k141_58_16 and k141_648_25)
   MetaNetX MNXR143249

2. Murein crosslinking transpeptidase 1A:(A2pm->D-ala) (periplasm) (MCTP1App)
   Two linked disacharide pentapeptide murein units (uncrosslinked, middle of chain) => D-Alanine + Two disacharide linked murein units, pentapeptide crosslinked tetrapeptide (A2pm->D-ala) (middle of chain)  (periplasm)
   Genes: k141_1729_118 or k141_275_1 or k141_58_20 or k141_592_11
   MetaNetX MNXR101426

3. Murein D,D-carboxypeptidase (murein5px4p) (periplasm) (MDDCP1pp), EC 3.4.16.4
   H2O + Two disacharide linked murein units, pentapeptide crosslinked tetrapeptide (A2pm->D-ala) (middle of chain) => D-Alanine + Two disacharide linked murein units, tetrapeptide corsslinked tetrapeptide (A2pm->D-ala) (middle of chain)  (periplasm)
   Genes: k141_160_218
   MetaNetX MNXR143206

4. Murein L,D-carboxypeptidase (murein5px4p) (periplasm) (MLDCP1App), EC 3.4.17.13
   H2O + Two disacharide linked murein units, pentapeptide crosslinked tetrapeptide (A2pm->D-ala) (middle of chain) => D-Alanyl-D-alanine + Two disacharide linked murein units, tripeptide crosslinked tetrapeptide (A2pm->D-ala) (middle of chain)  (periplasm)
   Genes: k141_243_36
   MetaNetX MNXR143237

5. Murein crosslinking transpeptidase 1B:(A2pm->A2pm) (periplasm) (MCTP1Bpp)
   Two linked disacharide pentapeptide murein units (uncrosslinked, middle of chain) => D-Alanyl-D-alanine + Two disacharide linked murein units, pentapeptide corsslinked tripeptide (A2pm->A2pm) (middle of chain)  (periplasm)
   Genes: k141_1729_118 or k141_243_36 or k141_275_1 or k141_592_11
   MetaNetX MNXR143204

6. Murein L,D-carboxypeptidase (murein5px3p) (periplasm) (MLDCP3App), EC 3.4.17.13
   H2O + Two disacharide linked murein units, pentapeptide corsslinked tripeptide (A2pm->A2pm) (middle of chain) => D-Alanyl-D-alanine + Two disacharide linked murein units, tripeptide crosslinked tripeptide (A2pm->A2pm) (middle of chain)  (periplasm)
   Genes: k141_243_36
   MetaNetX MNXR143241

7. Murein D,D-carboxypeptidase (murein5p5p) (periplasm) (MDDCP3pp), EC 3.4.16.4
   H2O + Two linked disacharide pentapeptide murein units (uncrosslinked, middle of chain) => D-Alanine + Two linked disacharide pentapeptide and tetrapeptide murein units (uncrosslinked, middle of chain)  (periplasm)
   Genes: k141_160_218
   MetaNetX MNXR101431

8. Murein D,D-carboxypeptidase (murein5p4p) (periplasm) (MDDCP4pp), EC 3.4.16.4
   H2O + Two linked disacharide pentapeptide and tetrapeptide murein units (uncrosslinked, middle of chain) => D-Alanine + Two linked disacharide tetrapeptide murein units (uncrosslinked, middle of chain)  (periplasm)
   Genes: k141_160_218
   MetaNetX MNXR143208

9. Murein L,D-carboxypeptidase (murein4p4p) (periplasm) (MLDCP1Bpp), EC 3.4.17.13
   H2O + Two linked disacharide tetrapeptide murein units (uncrosslinked, middle of chain) => D-Alanine + Two linked disacharide tetrapeptide and tripeptide murein units (uncrosslinked, middle of chain)  (periplasm)
   Genes: k141_243_36
   MetaNetX MNXR143238

10. Murein L,D-carboxypeptidase (murein4p3p) (periplasm) (MLDCP2Bpp), EC 3.4.17.13
   H2O + Two linked disacharide tetrapeptide and tripeptide murein units (uncrosslinked, middle of chain) => D-Alanine + Two linked disacharide tripeptide murein units (uncrosslinked, middle of chain)  (periplasm)
   Genes: k141_243_36
   MetaNetX MNXR143240

11. Murein L,D-carboxypeptidase (murein5p5p) (periplasm) (MLDCP2App), EC 3.4.17.13
   H2O + Two linked disacharide pentapeptide murein units (uncrosslinked, middle of chain) => D-Alanyl-D-alanine + Two linked disacharide pentapeptide and tripeptide murein units (uncrosslinked, middle of chain)  (periplasm)
   Genes: k141_243_36
   MetaNetX MNXR143239

12. Murein D,D-carboxypeptidase (murein5p3p) (periplasm) (MDDCP5pp), EC 3.4.16.4
   H2O + Two linked disacharide pentapeptide and tripeptide murein units (uncrosslinked, middle of chain) => D-Alanine + Two linked disacharide tetrapeptide and tripeptide murein units (uncrosslinked, middle of chain)  (periplasm)
   Genes: k141_160_218
   MetaNetX MNXR143209

13. Murein polymerizing transglycosylase 2 (three linked units) (MPTG2)
   Two linked disacharide pentapeptide murein units (uncrosslinked, middle of chain) [periplasm] + Undecaprenyl-diphospho-N-acetylmuramoyl-(N-acetylglucosamine)-L-ala-D-glu-meso-2,6-diaminopimeloyl-D-ala-D-ala [cytosol] => H+ [cytosol] + Three linked disacharide pentapeptide murein units (uncrosslinked, middle of chain) [periplasm] + Undecaprenyl diphosphate [cytosol]
   Genes: k141_1729_118 or k141_58_16 or k141_592_11 or k141_648_25 or k141_868_10 or (k141_1729_118 and k141_58_16) or (k141_58_16 and k141_592_11) or (k141_58_16 and k141_628_1) or (k141_58_16 and k141_648_25)
   MetaNetX MNXR143250

14. Murein crosslinking transpeptidase 1A:(A2pm->D-ala) (periplasm) (MCTP2App)
   Three linked disacharide pentapeptide murein units (uncrosslinked, middle of chain) => 2 D-Alanine + Three disacharide linked murein units (pentapeptide crosslinked tetrapeptide (A2pm->D-ala) tetrapeptide corsslinked tetrapeptide (A2pm->D-ala)) (middle of chain)  (periplasm)
   Genes: k141_1729_118 or k141_275_1 or k141_58_20 or k141_592_11
   MetaNetX MNXR143205

15. Murein D,D-carboxypeptidase (murein5px4px4p) (periplasm) (MDDCP2pp), EC 3.4.16.4
   H2O + Three disacharide linked murein units (pentapeptide crosslinked tetrapeptide (A2pm->D-ala) tetrapeptide corsslinked tetrapeptide (A2pm->D-ala)) (middle of chain) => D-Alanine + Three disacharide linked murein units (tetrapeptide crosslinked tetrapeptide (A2pm->D-ala) & tetrapeptide corsslinked tetrapeptide (A2pm->D-ala)) (middle of chain)  (periplasm)
   Genes: k141_160_218
   MetaNetX MNXR143207